Fatty acid synthesis in Escherichia coli TW14425
Subsystem of AGORA2 Escherichia coli TW14425, a genome-scale metabolic model of Escherichia coli TW14425, version 2.01. It holds 127 reactions and 11 genes.

reaction | equation | compartment | EC | gene rule | PMID
3OAS2M3: 2-methylpropionyl-ACPmalonyl-[acyl-carrier-protein] C-acyltransferase (decarboxylating) | 2-methylpropionyl-ACP,isobutyryl-ACP + proton + Malonyl-[acyl-carrier protein] => 4-methyl-3-oxo-pentanoyl-ACP + acyl carrier protein + Carbon dioxide | cytosol | 2.3.1.41 | TW14425_RS0103270 and TW14425_RS0103290 | -
3OAR4M5: 4-methyl-3-oxo-pentanoyl-ACPNADP+ oxidoreductase | 4-methyl-3-oxo-pentanoyl-ACP + proton + Nicotinamide adenine dinucleotide phosphate - reduced <=> 4-methyl-3-hydroxy-pentanoyl-ACP + Nicotinamide adenine dinucleotide phosphate | cytosol | 1.1.1.100 | TW14425_RS0103280 or TW14425_RS0112130 | -
3OAS3M4: 3-methylbutanoyl-ACPmalonyl-[acyl-carrier-protein] C-acyltransferase (decarboxylating) | 3-methylbutanoyl-ACP,isovaleryl-ACP + proton + Malonyl-[acyl-carrier protein] => 5-methyl-3-oxo-hexanoyl-ACP + acyl carrier protein + Carbon dioxide | cytosol | 2.3.1.41 | TW14425_RS0103290 and TW14425_RS0103270 | -
3OAR5M6: 5-methyl-3-oxo-hexanoyl-ACPNADP+ oxidoreductase | 5-methyl-3-oxo-hexanoyl-ACP + proton + Nicotinamide adenine dinucleotide phosphate - reduced <=> 5-methyl-3-hydroxy-hexanoyl-ACP + Nicotinamide adenine dinucleotide phosphate | cytosol | 1.1.1.100 | TW14425_RS0112130 or TW14425_RS0103280 | -
3HAD5M6: 5-methyl-3-hydroxy-hexanoyl-ACP hydro-lyase | 5-methyl-3-hydroxy-hexanoyl-ACP => 5-methyl-trans-hex-2-enoyl-ACP + Water | cytosol | 4.2.1.59 | - | -
EAR5M6x: 5-methyl-trans-hex-2-enoyl-ACPNAD+ oxidoreductase (A-specific) | 5-methyl-trans-hex-2-enoyl-ACP + proton + Nicotinamide adenine dinucleotide - reduced => 5-methyl-hexanoyl-ACP + Nicotinamide adenine dinucleotide | cytosol | 1.3.1.9 | TW14425_RS0102090 | -
3OAS5M6: 5-methyl-hexanoyl-ACPmalonyl-[acyl-carrier-protein] C-acyltransferase (decarboxylating) | 5-methyl-hexanoyl-ACP + proton + Malonyl-[acyl-carrier protein] => 7-methyl-3-oxo-octanoyl-ACP + acyl carrier protein + Carbon dioxide | cytosol | 2.3.1.41 | TW14425_RS0103270 and TW14425_RS0103290 | -
3OAR7M8: 7-methyl-3-oxo-octanoyl-ACPNADP+ oxidoreductase | 7-methyl-3-oxo-octanoyl-ACP + proton + Nicotinamide adenine dinucleotide phosphate - reduced <=> 7-methyl-3-hydroxy-octanoyl-ACP + Nicotinamide adenine dinucleotide phosphate | cytosol | 1.1.1.100 | TW14425_RS0112130 or TW14425_RS0103280 | -
3HAD7M8: 7-methyl-3-hydroxy-octanoyl-ACP hydro-lyase | 7-methyl-3-hydroxy-octanoyl-ACP => 7-methyl-trans-oct-2-enoyl-ACP + Water | cytosol | 4.2.1.59 | - | -
EAR7M8x: 7-methyl-trans-oct-2-enoyl-ACPNAD+ oxidoreductase (A-specific) | 7-methyl-trans-oct-2-enoyl-ACP + proton + Nicotinamide adenine dinucleotide - reduced => 7-methyl-octanoyl-ACP + Nicotinamide adenine dinucleotide | cytosol | 1.3.1.9 | TW14425_RS0102090 | -
3OAS7M8: 7-methyl-octanoyl-ACPmalonyl-[acyl-carrier-protein] C-acyltransferase (decarboxylating) | 7-methyl-octanoyl-ACP + proton + Malonyl-[acyl-carrier protein] => 9-methyl-3-oxo-decanoyl-ACP + acyl carrier protein + Carbon dioxide | cytosol | 2.3.1.41 | TW14425_RS0103270 and TW14425_RS0103290 | -
3OAR9M10: 9-methyl-3-oxo-decanoyl-ACPNADP+ oxidoreductase | 9-methyl-3-oxo-decanoyl-ACP + proton + Nicotinamide adenine dinucleotide phosphate - reduced <=> 9-methyl-3-hydroxy-decanoyl-ACP + Nicotinamide adenine dinucleotide phosphate | cytosol | 1.1.1.100 | TW14425_RS0103280 or TW14425_RS0112130 | -
3HAD9M10: 9-methyl-3-hydroxy-decanoyl-ACP hydro-lyase | 9-methyl-3-hydroxy-decanoyl-ACP => 9-methyl-trans-dec-2-enoyl-ACP + Water | cytosol | 4.2.1.59 | - | -
EAR9M10x: 9-methyl-trans-dec-2-enoyl-ACPNAD+ oxidoreductase (A-specific) | 9-methyl-trans-dec-2-enoyl-ACP + proton + Nicotinamide adenine dinucleotide - reduced => 9-methyl-decanoyl-ACP + Nicotinamide adenine dinucleotide | cytosol | 1.3.1.9 | TW14425_RS0102090 | -
3OAS9M10: 9-methyl-decanoyl-ACPmalonyl-[acyl-carrier-protein] C-acyltransferase (decarboxylating) | 9-methyl-decanoyl-ACP + proton + Malonyl-[acyl-carrier protein] => 11-methyl-3-oxo-dodecanoyl-ACP + acyl carrier protein + Carbon dioxide | cytosol | 2.3.1.41 | TW14425_RS0103290 and TW14425_RS0103270 | -
3OAR11M12: 11-methyl-3-oxo-dodecanoyl-ACPNADP+ oxidoreductase | 11-methyl-3-oxo-dodecanoyl-ACP + proton + Nicotinamide adenine dinucleotide phosphate - reduced <=> 11-methyl-3-hydroxy-dodecanoyl-ACP + Nicotinamide adenine dinucleotide phosphate | cytosol | 1.1.1.100 | TW14425_RS0103280 or TW14425_RS0112130 | -
3HAD11M12: 11-methyl-3-hydroxy-dodecanoyl-ACP hydro-lyase | 11-methyl-3-hydroxy-dodecanoyl-ACP => 11-methyl-trans-dodec-2-enoyl-ACP + Water | cytosol | 4.2.1.59 | - | -
EAR11M12x: 11-methyl-trans-dodec-2-enoyl-ACPNAD+ oxidoreductase (A-specific) | 11-methyl-trans-dodec-2-enoyl-ACP + proton + Nicotinamide adenine dinucleotide - reduced => 11-methyl-dodecanoyl-ACP + Nicotinamide adenine dinucleotide | cytosol | 1.3.1.9 | TW14425_RS0102090 | -
3OAS11M12: 11-methyl-dodecanoyl-ACPmalonyl-[acyl-carrier-protein] C-acyltransferase (decarboxylating) | 11-methyl-dodecanoyl-ACP + proton + Malonyl-[acyl-carrier protein] => 13-methyl-3-oxo-tetra-decanoyl-ACP + acyl carrier protein + Carbon dioxide | cytosol | 2.3.1.41 | TW14425_RS0103290 and TW14425_RS0103270 | -
3OAR13M14: 13-methyl-3-oxo-tetra-decanoyl-ACPNADP+ oxidoreductase | 13-methyl-3-oxo-tetra-decanoyl-ACP + proton + Nicotinamide adenine dinucleotide phosphate - reduced <=> 13-methyl-3-hydroxy-tetra-decanoyl-ACP + Nicotinamide adenine dinucleotide phosphate | cytosol | 1.1.1.100 | TW14425_RS0103280 or TW14425_RS0112130 | -
3HAD13M14: 13-methyl-3-hydroxy-tetra-decanoyl-ACP hydro-lyase | 13-methyl-3-hydroxy-tetra-decanoyl-ACP => 13-methyl-trans-tetra-dec-2-enoyl-ACP + Water | cytosol | 4.2.1.59 | - | -
EAR13M14x: 13-methyl-trans-tetra-dec-2-enoyl-ACPNAD+ oxidoreductase (A-specific) | 13-methyl-trans-tetra-dec-2-enoyl-ACP + proton + Nicotinamide adenine dinucleotide - reduced => 13-methyl-tetra-decanoyl-ACP + Nicotinamide adenine dinucleotide | cytosol | 1.3.1.9 | TW14425_RS0102090 | -
3OAS13M14: 13-methyl-tetra-decanoyl-ACPmalonyl-[acyl-carrier-protein] C-acyltransferase (decarboxylating) | 13-methyl-tetra-decanoyl-ACP + proton + Malonyl-[acyl-carrier protein] => 15-methyl-3-oxo-hexa-decanoyl-ACP + acyl carrier protein + Carbon dioxide | cytosol | 2.3.1.41 | TW14425_RS0103290 and TW14425_RS0103270 | -
3OAR15M16: 15-methyl-3-oxo-hexa-decanoyl-ACPNADP+ oxidoreductase | 15-methyl-3-oxo-hexa-decanoyl-ACP + proton + Nicotinamide adenine dinucleotide phosphate - reduced <=> 15-methyl-3-hydroxy-hexa-decanoyl-ACP + Nicotinamide adenine dinucleotide phosphate | cytosol | 1.1.1.100 | TW14425_RS0103280 or TW14425_RS0112130 | -
3HAD15M16: 15-methyl-3-hydroxy-hexa-decanoyl-ACP hydro-lyase | 15-methyl-3-hydroxy-hexa-decanoyl-ACP => 15-methyl-trans-hexa-dec-2-enoyl-ACP + Water | cytosol | 4.2.1.59 | - | -
EAR15M16x: 15-methyl-trans-hexa-dec-2-enoyl-ACPNAD+ oxidoreductase (A-specific) | 15-methyl-trans-hexa-dec-2-enoyl-ACP + proton + Nicotinamide adenine dinucleotide - reduced => 15-methyl-hexa-decanoyl-ACP + Nicotinamide adenine dinucleotide | cytosol | 1.3.1.9 | TW14425_RS0102090 | -
3OAS4M3O6: 4-methyl-3-oxo-hexanoyl-ACPmalonyl-[acyl-carrier-protein] C-acyltransferase (decarboxylating) | 2-methylbutanoyl-ACP,2-methylbutyryl-ACP + proton + Malonyl-[acyl-carrier protein] => 4-methyl-3-oxo-hexanoyl-ACP + acyl carrier protein + Carbon dioxide | cytosol | 2.3.1.41 | TW14425_RS0103270 and TW14425_RS0103290 | -
3OAR4M6: 4-methyl-3-oxo-hexanoyl-ACPNADP+ oxidoreductase | 4-methyl-3-oxo-hexanoyl-ACP + proton + Nicotinamide adenine dinucleotide phosphate - reduced <=> 4-methyl-3-hydroxy-hexanoyl-ACP + Nicotinamide adenine dinucleotide phosphate | cytosol | 1.1.1.100 | TW14425_RS0112130 or TW14425_RS0103280 | -
3HAD4M6: 4-methyl-3-hydroxy-hexanoyl-ACP hydro-lyase | 4-methyl-3-hydroxy-hexanoyl-ACP => 4-methyl-trans-hex-2-enoyl-ACP + Water | cytosol | 4.2.1.59 | - | -
EAR4M6x: 4-methyl-trans-hex-2-enoyl-ACPNAD+ oxidoreductase (A-specific) | 4-methyl-trans-hex-2-enoyl-ACP + proton + Nicotinamide adenine dinucleotide - reduced => 4-methyl-hexanoyl-ACP + Nicotinamide adenine dinucleotide | cytosol | 1.3.1.9 | TW14425_RS0102090 | -
3OAS4M6: 4-methyl-hexanoyl-ACPmalonyl-[acyl-carrier-protein] C-acyltransferase (decarboxylating) | 4-methyl-hexanoyl-ACP + proton + Malonyl-[acyl-carrier protein] => 6-methyl-3-oxo-octanoyl-ACP + acyl carrier protein + Carbon dioxide | cytosol | 2.3.1.41 | TW14425_RS0103290 and TW14425_RS0103270 | -
3OAR6M8: 6-methyl-3-oxo-octanoyl-ACPNADP+ oxidoreductase | 6-methyl-3-oxo-octanoyl-ACP + proton + Nicotinamide adenine dinucleotide phosphate - reduced <=> 6-methyl-3-hydroxy-octanoyl-ACP + Nicotinamide adenine dinucleotide phosphate | cytosol | 1.1.1.100 | TW14425_RS0103280 or TW14425_RS0112130 | -
3HAD6M8: 6-methyl-3-hydroxy-octanoyl-ACP hydro-lyase | 6-methyl-3-hydroxy-octanoyl-ACP => 6-methyl-trans-oct-2-enoyl-ACP + Water | cytosol | 4.2.1.59 | - | -
EAR6M8x: 6-methyl-trans-oct-2-enoyl-ACPNAD+ oxidoreductase (A-specific) | 6-methyl-trans-oct-2-enoyl-ACP + proton + Nicotinamide adenine dinucleotide - reduced => 6-methyl-octanoyl-ACP + Nicotinamide adenine dinucleotide | cytosol | 1.3.1.9 | TW14425_RS0102090 | -
3OAS6M8: 6-methyl-octanoyl-ACPmalonyl-[acyl-carrier-protein] C-acyltransferase (decarboxylating) | 6-methyl-octanoyl-ACP + proton + Malonyl-[acyl-carrier protein] => 8-methyl-3-oxo-decanoyl-ACP + acyl carrier protein + Carbon dioxide | cytosol | 2.3.1.41 | TW14425_RS0103270 and TW14425_RS0103290 | -
3OAR8M10: 8-methyl-3-oxo-decanoyl-ACPNADP+ oxidoreductase | 8-methyl-3-oxo-decanoyl-ACP + proton + Nicotinamide adenine dinucleotide phosphate - reduced <=> 8-methyl-3-hydroxy-decanoyl-ACP + Nicotinamide adenine dinucleotide phosphate | cytosol | 1.1.1.100 | TW14425_RS0112130 or TW14425_RS0103280 | -
3HAD8M10: 8-methyl-3-hydroxy-decanoyl-ACP hydro-lyase | 8-methyl-3-hydroxy-decanoyl-ACP => 8-methyl-trans-dec-2-enoyl-ACP + Water | cytosol | 4.2.1.59 | - | -
EAR8M10x: 8-methyl-trans-dec-2-enoyl-ACPNAD+ oxidoreductase (A-specific) | 8-methyl-trans-dec-2-enoyl-ACP + proton + Nicotinamide adenine dinucleotide - reduced => 8-methyl-decanoyl-ACP + Nicotinamide adenine dinucleotide | cytosol | 1.3.1.9 | TW14425_RS0102090 | -
3OAS8M10: 8-methyl-decanoyl-ACPmalonyl-[acyl-carrier-protein] C-acyltransferase (decarboxylating) | 8-methyl-decanoyl-ACP + proton + Malonyl-[acyl-carrier protein] => 10-methyl-3-oxo-dodecanoyl-ACP + acyl carrier protein + Carbon dioxide | cytosol | 2.3.1.41 | TW14425_RS0103290 and TW14425_RS0103270 | -
3OAR10M12: 10-methyl-3-oxo-dodecanoyl-ACPNADP+ oxidoreductase | 10-methyl-3-oxo-dodecanoyl-ACP + proton + Nicotinamide adenine dinucleotide phosphate - reduced <=> 10-methyl-3-hydroxy-dodecanoyl-ACP + Nicotinamide adenine dinucleotide phosphate | cytosol | 1.1.1.100 | TW14425_RS0103280 or TW14425_RS0112130 | -
3HAD10M12: 10-methyl-3-hydroxy-dodecanoyl-ACP hydro-lyase | 10-methyl-3-hydroxy-dodecanoyl-ACP => 10-methyl-trans-dodec-2-enoyl-ACP + Water | cytosol | 4.2.1.59 | - | -
EAR10M12x: 10-methyl-trans-dodec-2-enoyl-ACPNAD+ oxidoreductase (A-specific) | 10-methyl-trans-dodec-2-enoyl-ACP + proton + Nicotinamide adenine dinucleotide - reduced => 10-methyl-dodecanoyl-ACP + Nicotinamide adenine dinucleotide | cytosol | 1.3.1.9 | TW14425_RS0102090 | -
3OAS10M12: 10-methyl-dodecanoyl-ACPmalonyl-[acyl-carrier-protein] C-acyltransferase (decarboxylating) | 10-methyl-dodecanoyl-ACP + proton + Malonyl-[acyl-carrier protein] => 12-methyl-3-oxo-tetra-decanoyl-ACP + acyl carrier protein + Carbon dioxide | cytosol | 2.3.1.41 | TW14425_RS0103290 and TW14425_RS0103270 | -
3OAR12M14: 12-methyl-3-oxo-tetra-decanoyl-ACPNADP+ oxidoreductase | 12-methyl-3-oxo-tetra-decanoyl-ACP + proton + Nicotinamide adenine dinucleotide phosphate - reduced <=> 12-methyl-3-hydroxy-tetra-decanoyl-ACP + Nicotinamide adenine dinucleotide phosphate | cytosol | 1.1.1.100 | TW14425_RS0112130 or TW14425_RS0103280 | -
3HAD12M14: 12-methyl-3-hydroxy-tetra-decanoyl-ACP hydro-lyase | 12-methyl-3-hydroxy-tetra-decanoyl-ACP => 12-methyl-trans-tetra-dec-2-enoyl-ACP + Water | cytosol | 4.2.1.59 | - | -
EAR12M14x: 12-methyl-trans-tetra-dec-2-enoyl-ACPNAD+ oxidoreductase (A-specific) | 12-methyl-trans-tetra-dec-2-enoyl-ACP + proton + Nicotinamide adenine dinucleotide - reduced => 12-methyl-tetra-decanoyl-ACP + Nicotinamide adenine dinucleotide | cytosol | 1.3.1.9 | TW14425_RS0102090 | -
3OAS12M14: 12-methyl-tetra-decanoyl-ACPmalonyl-[acyl-carrier-protein] C-acyltransferase (decarboxylating) | 12-methyl-tetra-decanoyl-ACP + proton + Malonyl-[acyl-carrier protein] => 14-methyl-3-oxo-hexa-decanoyl-ACP + acyl carrier protein + Carbon dioxide | cytosol | 2.3.1.41 | TW14425_RS0103290 and TW14425_RS0103270 | -
3OAR14M16: 14-methyl-3-oxo-hexa-decanoyl-ACPNADP+ oxidoreductase | 14-methyl-3-oxo-hexa-decanoyl-ACP + proton + Nicotinamide adenine dinucleotide phosphate - reduced <=> 14-methyl-3-hydroxy-hexa-decanoyl-ACP + Nicotinamide adenine dinucleotide phosphate | cytosol | 1.1.1.100 | TW14425_RS0112130 or TW14425_RS0103280 | -
3HAD14M16: 14-methyl-3-hydroxy-hexa-decanoyl-ACP hydro-lyase | 14-methyl-3-hydroxy-hexa-decanoyl-ACP => 14-methyl-trans-hexa-dec-2-enoyl-ACP + Water | cytosol | 4.2.1.59 | - | -
EAR14M16x: 14-methyl-trans-hexa-dec-2-enoyl-ACPNAD+ oxidoreductase (A-specific) | 14-methyl-trans-hexa-dec-2-enoyl-ACP + proton + Nicotinamide adenine dinucleotide - reduced => 14-methyl-hexa-decanoyl-ACP + Nicotinamide adenine dinucleotide | cytosol | 1.3.1.9 | TW14425_RS0102090 | -
EAR10M11x: 10-methyl-trans-undec-2-enoyl-ACPNAD+ oxidoreductase (A-specific) | 10-methyl-trans-undec-2-enoyl-ACP + proton + Nicotinamide adenine dinucleotide - reduced => 10-methyl-undecanoyl-ACP + Nicotinamide adenine dinucleotide | cytosol | 1.3.1.9 | TW14425_RS0102090 | -
3OAS10M11: 10-methyl-undecanoyl-ACPmalonyl-[acyl-carrier-protein] C-acyltransferase (decarboxylating) | 10-methyl-undecanoyl-ACP + proton + Malonyl-[acyl-carrier protein] => 12-methyl-3-oxo-tridecanoyl-ACP + acyl carrier protein + Carbon dioxide | cytosol | 2.3.1.41 | TW14425_RS0103270 and TW14425_RS0103290 | -
3OAR12M13: 12-methyl-3-oxo-tridecanoyl-ACPNADP+ oxidoreductase | 12-methyl-3-oxo-tridecanoyl-ACP + proton + Nicotinamide adenine dinucleotide phosphate - reduced <=> 12-methyl-3-hydroxy-tridecanoyl-ACP + Nicotinamide adenine dinucleotide phosphate | cytosol | 1.1.1.100 | TW14425_RS0112130 or TW14425_RS0103280 | -
EAR12M13x: 12-methyl-trans-tridec-2-enoyl-ACPNAD+ oxidoreductase (A-specific) | 12-methyl-trans-tridec-2-enoyl-ACP + proton + Nicotinamide adenine dinucleotide - reduced => 12-methyl-tridecanoyl-ACP + Nicotinamide adenine dinucleotide | cytosol | 1.3.1.9 | TW14425_RS0102090 | -
3OAS12M13: 12-methyl-tridecanoyl-ACPmalonyl-[acyl-carrier-protein] C-acyltransferase (decarboxylating) | 12-methyl-tridecanoyl-ACP + proton + Malonyl-[acyl-carrier protein] => 14-methyl-3-oxo-pentadecanoyl-ACP + acyl carrier protein + Carbon dioxide | cytosol | 2.3.1.41 | TW14425_RS0103290 and TW14425_RS0103270 | -
3OAR14M15: 14-methyl-3-oxo-pentadecanoyl-ACPNADP+ oxidoreductase | 14-methyl-3-oxo-pentadecanoyl-ACP + proton + Nicotinamide adenine dinucleotide phosphate - reduced <=> 14-methyl-3-hydroxy-pentadecanoyl-ACP + Nicotinamide adenine dinucleotide phosphate | cytosol | 1.1.1.100 | TW14425_RS0103280 or TW14425_RS0112130 | -
EAR14M15x: 14-methyl-trans-pentadec-2-enoyl-ACPNAD+ oxidoreductase (A-specific) | 14-methyl-trans-pentadec-2-enoyl-ACP + proton + Nicotinamide adenine dinucleotide - reduced => 14-methyl-pentadecanoyl-ACP + Nicotinamide adenine dinucleotide | cytosol | 1.3.1.9 | TW14425_RS0102090 | -
EAR4M5x: 4-methyl-trans-pent-2-enoyl-ACPNAD+ oxidoreductase (A-specific) | 4-methyl-trans-pent-2-enoyl-ACP + proton + Nicotinamide adenine dinucleotide - reduced => 4-methyl-pentanoyl-ACP + Nicotinamide adenine dinucleotide | cytosol | 1.3.1.9 | TW14425_RS0102090 | -
3OAS4M5: 4-methyl-pentanoyl-ACPmalonyl-[acyl-carrier-protein] C-acyltransferase (decarboxylating) | 4-methyl-pentanoyl-ACP + proton + Malonyl-[acyl-carrier protein] => 6-methyl-3-oxo-heptanoyl-ACP + acyl carrier protein + Carbon dioxide | cytosol | 2.3.1.41 | TW14425_RS0103290 and TW14425_RS0103270 | -
3OAR6M7: 6-methyl-3-oxo-heptanoyl-ACPNADP+ oxidoreductase | 6-methyl-3-oxo-heptanoyl-ACP + proton + Nicotinamide adenine dinucleotide phosphate - reduced <=> 6-methyl-3-hydroxy-heptanoyl-ACP + Nicotinamide adenine dinucleotide phosphate | cytosol | 1.1.1.100 | TW14425_RS0112130 or TW14425_RS0103280 | -
EAR6M7x: 6-methyl-trans-hept-2-enoyl-ACPNAD+ oxidoreductase (A-specific) | 6-methyl-trans-hept-2-enoyl-ACP + proton + Nicotinamide adenine dinucleotide - reduced => 6-methyl-heptanoyl-ACP + Nicotinamide adenine dinucleotide | cytosol | 1.3.1.9 | TW14425_RS0102090 | -
3OAS6M7: 6-methyl-heptanoyl-ACPmalonyl-[acyl-carrier-protein] C-acyltransferase (decarboxylating) | 6-methyl-heptanoyl-ACP + proton + Malonyl-[acyl-carrier protein] => 8-methyl-3-oxo-nonanoyl-ACP + acyl carrier protein + Carbon dioxide | cytosol | 2.3.1.41 | TW14425_RS0103290 and TW14425_RS0103270 | -
3OAR8M9: 8-methyl-3-oxo-nonanoyl-ACPNADP+ oxidoreductase | 8-methyl-3-oxo-nonanoyl-ACP + proton + Nicotinamide adenine dinucleotide phosphate - reduced <=> 8-methyl-3-hydroxy-nonanoyl-ACP + Nicotinamide adenine dinucleotide phosphate | cytosol | 1.1.1.100 | TW14425_RS0103280 or TW14425_RS0112130 | -
EAR8M9x: 8-methyl-trans-non-2-enoyl-ACPNAD+ oxidoreductase (A-specific) | 8-methyl-trans-non-2-enoyl-ACP + proton + Nicotinamide adenine dinucleotide - reduced => 8-methyl-nonanoyl-ACP + Nicotinamide adenine dinucleotide | cytosol | 1.3.1.9 | TW14425_RS0102090 | -
3OAS8M9: 8-methyl-nonanoyl-ACPmalonyl-[acyl-carrier-protein] C-acyltransferase (decarboxylating) | 8-methyl-nonanoyl-ACP + proton + Malonyl-[acyl-carrier protein] => 10-methyl-3-oxo-undecanoyl-ACP + acyl carrier protein + Carbon dioxide | cytosol | 2.3.1.41 | TW14425_RS0103290 and TW14425_RS0103270 | -
3OAR10M11: 10-methyl-3-oxo-undecanoyl-ACPNADP+ oxidoreductase | 10-methyl-3-oxo-undecanoyl-ACP + proton + Nicotinamide adenine dinucleotide phosphate - reduced <=> 10-methyl-3-hydroxy-undecanoyl-ACP + Nicotinamide adenine dinucleotide phosphate | cytosol | 1.1.1.100 | TW14425_RS0112130 or TW14425_RS0103280 | -
ECOAH12: 3-hydroxyacyl-CoA dehydratase (3-hydroxyisobutyryl-CoA) | 2-Methylprop-2-enoyl-CoA + Water => (S)-3-Hydroxyisobutyryl-CoA | cytosol | 4.2.1.17 | TW14425_RS0106320 or TW14425_RS0122305 | -
ECOAH1R: 3-hydroxyacyl-CoA ((R)-3-hydroxybutanoyl-CoA) | (R)-3-hydroxybutanoyl-CoA(4-) <=> crotonoyl-CoA(4-) + Water | cytosol | 4.2.1.55 | TW14425_RS0112120 | -
ECOAH1: 3-hydroxyacyl-CoA dehydratase (3-hydroxybutanoyl-CoA) | (S)-3-hydroxybutanoyl-CoA(4-) <=> crotonoyl-CoA(4-) + Water | cytosol | 4.2.1.17 | TW14425_RS0122305 or TW14425_RS0106320 | -
ECOAH9: 2-Methylprop-2-enoyl-CoA (2-Methylbut-2-enoyl-CoA) | 2-methylcrotonoyl-CoA(4-) + Water <=> (2S,3S)-3-hydroxy-2-methylbutanoyl-CoA(4-) | cytosol | 4.2.1.17 | TW14425_RS0122305 or TW14425_RS0106320 | -
HACD9: 3-hydroxyacyl-CoA dehydrogenase (2-Methylacetoacetyl-CoA) | (2S,3S)-3-hydroxy-2-methylbutanoyl-CoA(4-) + Nicotinamide adenine dinucleotide <=> 2-methylacetoacetyl-CoA(4-) + proton + Nicotinamide adenine dinucleotide - reduced | cytosol | 1.1.1.35 | (TW14425_RS0106320 or TW14425_RS0122305) and unknown gene | -
FACOAL140i: Fatty-Acid- Coenzyme A Ligase (Tetradecanoate) | ATP + Coenzyme A + tetradecanoate (n-C14:0) => AMP + Diphosphate + Tetradecanoyl-CoA (n-C14:0CoA) | cytosol | 6.2.1.3 | TW14425_RS0115910 or TW14425_RS0110530 | -
FACOAL160i: C160 Fatty Acid Activation | ATP + Coenzyme A + Hexadecanoate (n-C16:0) => AMP + Palmitoyl-CoA (n-C16:0CoA) + Diphosphate | cytosol | 6.2.1.3 | TW14425_RS0115910 or TW14425_RS0110530 | -
FACOAL161: Fatty-Acid- Coenzyme A Ligase (Hexadecenoate) | ATP + Coenzyme A + Hexadecenoate (n-C16:1) <=> AMP + Hexadecenoyl-CoA (n-C16:1CoA) + Diphosphate | cytosol | - | TW14425_RS0110530 or TW14425_RS0115910 | -
FACOAL180i: C180 Fatty Acid Activation | ATP + Coenzyme A + octadecanoate (n-C18:0) => AMP + Diphosphate + Stearoyl-CoA (n-C18:0CoA) | cytosol | 6.2.1.3 | TW14425_RS0110530 or TW14425_RS0115910 | -
FACOAL181i: C181 Fatty Acid Activation | ATP + Coenzyme A + octadecenoate (n-C18:1) => AMP + Octadecenoyl-CoA (n-C18:1CoA) + Diphosphate | cytosol | 6.2.1.3 | TW14425_RS0110530 or TW14425_RS0115910 | -
FACOALAI15: fatty-acid--CoA ligase (ANTEISO15) | ATP + Coenzyme A + Fatty acid (Anteiso-C15:0) <=> fa4coa,Anteiso-C15:0 CoA Anteisopentadecanoyl-CoA + AMP + Diphosphate | cytosol | 6.2.1.3 | TW14425_RS0110530 or TW14425_RS0115910 | -
FACOALAI17: fatty-acid--CoA ligase (ANTEISO17) | ATP + Coenzyme A + Fatty acid (Anteiso-C17:0) <=> fa12coa,Anteiso-C17:0 CoA Anteisoheptadecanoyl-CoA + AMP + Diphosphate | cytosol | 6.2.1.3 | TW14425_RS0115910 or TW14425_RS0110530 | -
FACOALI14: fatty-acid--CoA ligase (ISO14) | ATP + Coenzyme A + Fatty acid (Iso-C14:0) <=> AMP + fa1coa,Iso-C14:0 CoA Isotetradecanoyl-CoA + Diphosphate | cytosol | 6.2.1.3 | TW14425_RS0110530 or TW14425_RS0115910 | -
FACOALI15: fatty-acid--CoA ligase (ISO15) | ATP + Coenzyme A + Fatty acid (Iso-C15:0) <=> AMP + fa3coa,Iso-C15:0 CoA Isopentadecanoyl-CoA + Diphosphate | cytosol | 6.2.1.3 | TW14425_RS0115910 or TW14425_RS0110530 | -
FACOALI16: fatty-acid--CoA ligase (ISO16) | ATP + Coenzyme A + Fatty acid (iso-C16:0) <=> AMP + fa6coa,Iso-C16:0 CoA Isohexadecanoyl-CoA + Diphosphate | cytosol | 6.2.1.3 | TW14425_RS0115910 or TW14425_RS0110530 | -
FACOALI17: fatty-acid--CoA ligase (ISO17) | ATP + Coenzyme A + Fatty acid (Iso-C17:0) <=> AMP + fa11coa, Iso-C17:0 CoA Isoheptadecanoyl-CoA + Diphosphate | cytosol | 6.2.1.3 | TW14425_RS0110530 or TW14425_RS0115910 | -
HACD1: 3-hydroxyacyl-CoA dehydrogenase (acetoacetyl-CoA) | Acetoacetyl-CoA + proton + Nicotinamide adenine dinucleotide - reduced <=> (S)-3-hydroxybutanoyl-CoA(4-) + Nicotinamide adenine dinucleotide | cytosol | 1.1.1.35 | unknown gene and (TW14425_RS0122305 or TW14425_RS0106320) | -
HACD2: 3-hydroxyacyl-CoA dehydrogenase (3-oxohexanoyl-CoA) | 3-Oxohexanoyl-CoA + proton + Nicotinamide adenine dinucleotide - reduced <=> (S)-3-Hydroxyhexanoyl-CoA + Nicotinamide adenine dinucleotide | cytosol | 1.1.1.35 | unknown gene and (TW14425_RS0106320 or TW14425_RS0122305) | -
HACD3: 3-hydroxyacyl-CoA dehydrogenase (3-oxooctanoyl-CoA) | 3-Oxooctanoyl-CoA + proton + Nicotinamide adenine dinucleotide - reduced <=> (S)-3-Hydroxyoctanoyl-CoA + Nicotinamide adenine dinucleotide | cytosol | 1.1.1.35 | (TW14425_RS0122305 or TW14425_RS0106320) and unknown gene | -
ECOAH3: 3-hydroxyacyl-CoA dehydratase (3-hydroxyoctanoyl-CoA) | (S)-3-Hydroxyoctanoyl-CoA <=> Water + trans-Oct-2-enoyl-CoA | cytosol | 4.2.1.17 | TW14425_RS0122305 or TW14425_RS0106320 | -
HACD4: 3-hydroxyacyl-CoA dehydrogenase (3-oxodecanoyl-CoA) | 3-Oxodecanoyl-CoA + proton + Nicotinamide adenine dinucleotide - reduced <=> (S)-3-Hydroxydecanoyl-CoA + Nicotinamide adenine dinucleotide | cytosol | 1.1.1.35 | (TW14425_RS0106320 or TW14425_RS0122305) and unknown gene | -
ECOAH4: 3-hydroxyacyl-CoA dehydratase (3-hydroxydecanoyl-CoA) | (S)-3-Hydroxydecanoyl-CoA <=> trans-Dec-2-enoyl-CoA + Water | cytosol | 4.2.1.17 | TW14425_RS0106320 or TW14425_RS0122305 | -
HACD5: 3-hydroxyacyl-CoA dehydrogenase (3-oxododecanoyl-CoA) | 3-Oxododecanoyl-CoA + proton + Nicotinamide adenine dinucleotide - reduced <=> (S)-3-Hydroxydodecanoyl-CoA + Nicotinamide adenine dinucleotide | cytosol | 1.1.1.35 | (TW14425_RS0106320 or TW14425_RS0122305) and unknown gene | -
ECOAH5: 3-hydroxyacyl-CoA dehydratase (3-hydroxydodecanoyl-CoA) | (S)-3-Hydroxydodecanoyl-CoA <=> trans-Dodec-2-enoyl-CoA + Water | cytosol | 4.2.1.17 | TW14425_RS0106320 or TW14425_RS0122305 | -
HACD6: 3-hydroxyacyl-CoA dehydrogenase (3-oxotetradecanoyl-CoA) | 3-Oxotetradecanoyl-CoA + proton + Nicotinamide adenine dinucleotide - reduced <=> (S)-3-Hydroxytetradecanoyl-CoA + Nicotinamide adenine dinucleotide | cytosol | 1.1.1.35 | (TW14425_RS0106320 or TW14425_RS0122305) and unknown gene | -
ECOAH6: 3-hydroxyacyl-CoA dehydratase (3-hydroxytetradecanoyl-CoA) | (S)-3-Hydroxytetradecanoyl-CoA <=> Water + trans-Tetradec-2-enoyl-CoA | cytosol | 4.2.1.17 | TW14425_RS0122305 or TW14425_RS0106320 | -
HACD7: 3-hydroxyacyl-CoA dehydrogenase (3-oxohexadecanoyl-CoA) | 3-oxopalmitoyl-CoA(4-) + proton + Nicotinamide adenine dinucleotide - reduced <=> (S)-3-Hydroxyhexadecanoyl-CoA + Nicotinamide adenine dinucleotide | cytosol | 1.1.1.35 | (TW14425_RS0106320 or TW14425_RS0122305) and unknown gene | -
ECOAH7: 3-hydroxyacyl-CoA dehydratase (3-hydroxyhexadecanoyl-CoA) | (S)-3-Hydroxyhexadecanoyl-CoA <=> Water + trans-Hexadec-2-enoyl-CoA | cytosol | 4.2.1.17 | TW14425_RS0106320 or TW14425_RS0122305 | -
HADPCOADH3: 3-hydroxyadipyl-CoA dehydrogenase (NADH) | (3S)-3-Hydroxyadipyl-CoA + Nicotinamide adenine dinucleotide => proton + Nicotinamide adenine dinucleotide - reduced + 3-Oxoadipyl-CoA | cytosol | 1.1.1.35 | unknown gene and (TW14425_RS0106320 or TW14425_RS0122305) | -
KAS14: beta-ketoacyl-ACP synthase | Acetyl-ACP + proton + Malonyl-[acyl-carrier protein] => acyl carrier protein + Acetoacetyl-ACP + Carbon dioxide | cytosol | 2.3.1.41 | (TW14425_RS0103290 and TW14425_RS0103270) or TW14425_RS0106405 | -
3OAR40: 3-oxoacyl-[acyl-carrier-protein] reductase (n-C4:0) | Acetoacetyl-ACP + proton + Nicotinamide adenine dinucleotide phosphate - reduced <=> (3R)-3-Hydroxyacyl-[acyl-carrier protein] + Nicotinamide adenine dinucleotide phosphate | cytosol | 1.1.1.100 | TW14425_RS0103280 or TW14425_RS0112130 | -
3HAD40: 3-hydroxyacyl-[acyl-carrier-protein] dehydratase (n-C4:0) | (3R)-3-Hydroxyacyl-[acyl-carrier protein] => But-2-enoyl-[acyl-carrier protein] + Water | cytosol | 4.2.1.59 | - | -
EAR40x: enoyl-[acyl-carrier-protein] reductase (NADH) (n-C4:0) | But-2-enoyl-[acyl-carrier protein] + proton + Nicotinamide adenine dinucleotide - reduced => Butyryl-ACP (n-C4:0ACP) + Nicotinamide adenine dinucleotide | cytosol | 1.3.1.9 | TW14425_RS0102090 | -
3OAS60: 3-oxoacyl-[acyl-carrier-protein] synthase (n-C6:0) | Butyryl-ACP (n-C4:0ACP) + proton + Malonyl-[acyl-carrier protein] => 3-Oxohexanoyl-[acyl-carrier protein] + acyl carrier protein + Carbon dioxide | cytosol | 2.3.1.41 | (TW14425_RS0103290 and TW14425_RS0103270) or TW14425_RS0106405 | -
3OAR60: 3-oxoacyl-[acyl-carrier-protein] reductase (n-C6:0) | 3-Oxohexanoyl-[acyl-carrier protein] + proton + Nicotinamide adenine dinucleotide phosphate - reduced <=> (R)-3-Hydroxyhexanoyl-[acyl-carrier protein] + Nicotinamide adenine dinucleotide phosphate | cytosol | 1.1.1.100 | TW14425_RS0112130 or TW14425_RS0103280 | -
3HAD60: 3-hydroxyacyl-[acyl-carrier-protein] dehydratase (n-C6:0) | (R)-3-Hydroxyhexanoyl-[acyl-carrier protein] => Water + trans-Hex-2-enoyl-[acyl-carrier protein] | cytosol | 4.2.1.59 | - | -
EAR60x: enoyl-[acyl-carrier-protein] reductase (NADH) (n-C6:0) | proton + Nicotinamide adenine dinucleotide - reduced + trans-Hex-2-enoyl-[acyl-carrier protein] => Hexanoyl-ACP (n-C6:0ACP) + Nicotinamide adenine dinucleotide | cytosol | 1.3.1.9 | TW14425_RS0102090 | -
3OAS80: 3-oxoacyl-[acyl-carrier-protein] synthase (n-C8:0) | proton + Hexanoyl-ACP (n-C6:0ACP) + Malonyl-[acyl-carrier protein] => 3-Oxooctanoyl-[acyl-carrier protein] + acyl carrier protein + Carbon dioxide | cytosol | 2.3.1.41 | (TW14425_RS0103290 and TW14425_RS0103270) or TW14425_RS0106405 | -
3OAR80: 3-oxoacyl-[acyl-carrier-protein] reductase (n-C8:0) | 3-Oxooctanoyl-[acyl-carrier protein] + proton + Nicotinamide adenine dinucleotide phosphate - reduced <=> (R)-3-Hydroxyoctanoyl-[acyl-carrier protein] + Nicotinamide adenine dinucleotide phosphate | cytosol | 1.1.1.100 | TW14425_RS0112130 or TW14425_RS0103280 | -
3HAD80: 3-hydroxyacyl-[acyl-carrier-protein] dehydratase (n-C8:0) | (R)-3-Hydroxyoctanoyl-[acyl-carrier protein] => Water + trans-Oct-2-enoyl-[acyl-carrier protein] | cytosol | 4.2.1.59 | - | -
EAR80x: enoyl-[acyl-carrier-protein] reductase (NADH) (n-C8:0) | proton + Nicotinamide adenine dinucleotide - reduced + trans-Oct-2-enoyl-[acyl-carrier protein] => Nicotinamide adenine dinucleotide + Octanoyl-ACP (n-C8:0ACP) | cytosol | 1.3.1.9 | TW14425_RS0102090 | -
3OAS100: 3-oxoacyl-[acyl-carrier-protein] synthase (n-C10:0) | proton + Malonyl-[acyl-carrier protein] + Octanoyl-ACP (n-C8:0ACP) => 3-Oxodecanoyl-[acyl-carrier protein] + acyl carrier protein + Carbon dioxide | cytosol | 2.3.1.41 | (TW14425_RS0103290 and TW14425_RS0103270) or TW14425_RS0106405 | -
3OAR100: 3-oxoacyl-[acyl-carrier-protein] reductase (n-C10:0) | 3-Oxodecanoyl-[acyl-carrier protein] + proton + Nicotinamide adenine dinucleotide phosphate - reduced <=> (R)-3-Hydroxydecanoyl-[acyl-carrier protein] + Nicotinamide adenine dinucleotide phosphate | cytosol | 1.1.1.100 | TW14425_RS0103280 or TW14425_RS0112130 | -
3HAD100: 3-hydroxyacyl-[acyl-carrier-protein] dehydratase (n-C10:0) | (R)-3-Hydroxydecanoyl-[acyl-carrier protein] => Water + trans-Dec-2-enoyl-[acyl-carrier protein] | cytosol | 4.2.1.59 | - | -
EAR100x: enoyl-[acyl-carrier-protein] reductase (NADH) (n-C10:0) | proton + Nicotinamide adenine dinucleotide - reduced + trans-Dec-2-enoyl-[acyl-carrier protein] => Decanoyl-ACP (n-C10:0ACP) + Nicotinamide adenine dinucleotide | cytosol | 1.3.1.9 | TW14425_RS0102090 | -
3OAS120: 3-oxoacyl-[acyl-carrier-protein] synthase (n-C12:0) | Decanoyl-ACP (n-C10:0ACP) + proton + Malonyl-[acyl-carrier protein] => 3-Oxododecanoyl-[acyl-carrier protein] + acyl carrier protein + Carbon dioxide | cytosol | 2.3.1.41 | (TW14425_RS0103290 and TW14425_RS0103270) or TW14425_RS0106405 | -
3OAR120: 3-oxoacyl-[acyl-carrier-protein] reductase (n-C12:0) | 3-Oxododecanoyl-[acyl-carrier protein] + proton + Nicotinamide adenine dinucleotide phosphate - reduced <=> (R)-3-Hydroxydodecanoyl-[acyl-carrier protein] + Nicotinamide adenine dinucleotide phosphate | cytosol | 1.1.1.100 | TW14425_RS0103280 or TW14425_RS0112130 | -
3HAD120: 3-hydroxyacyl-[acyl-carrier-protein] dehydratase (n-C12:0) | (R)-3-Hydroxydodecanoyl-[acyl-carrier protein] => Water + trans-Dodec-2-enoyl-[acyl-carrier protein] | cytosol | 4.2.1.59 | - | -
EAR120x: enoyl-[acyl-carrier-protein] reductase (NADH) (n-C12:0) | proton + Nicotinamide adenine dinucleotide - reduced + trans-Dodec-2-enoyl-[acyl-carrier protein] => Dodecanoyl-ACP (n-C12:0ACP) + Nicotinamide adenine dinucleotide | cytosol | 1.3.1.9 | TW14425_RS0102090 | -
3OAS140: 3-oxoacyl-[acyl-carrier-protein] synthase (n-C14:0) | Dodecanoyl-ACP (n-C12:0ACP) + proton + Malonyl-[acyl-carrier protein] => 3-Oxotetradecanoyl-[acyl-carrier protein] + acyl carrier protein + Carbon dioxide | cytosol | 2.3.1.41 | (TW14425_RS0103290 and TW14425_RS0103270) or TW14425_RS0106405 | -
3OAR140: 3-oxoacyl-[acyl-carrier-protein] reductase (n-C14:0) | 3-Oxotetradecanoyl-[acyl-carrier protein] + proton + Nicotinamide adenine dinucleotide phosphate - reduced <=> (R)-3-Hydroxytetradecanoyl-[acyl-carrier protein] + Nicotinamide adenine dinucleotide phosphate | cytosol | 1.1.1.100 | TW14425_RS0103280 or TW14425_RS0112130 | -
3HAD140: 3-hydroxyacyl-[acyl-carrier-protein] dehydratase (n-C14:0) | (R)-3-Hydroxytetradecanoyl-[acyl-carrier protein] => Water + trans-Tetradec-2-enoyl-[acyl-carrier protein] | cytosol | 4.2.1.59 | - | -
EAR140x: enoyl-[acyl-carrier-protein] reductase (NADH) (n-C14:0) | proton + Nicotinamide adenine dinucleotide - reduced + trans-Tetradec-2-enoyl-[acyl-carrier protein] => Myristoyl-ACP (n-C14:0ACP) + Nicotinamide adenine dinucleotide | cytosol | 1.3.1.9 | TW14425_RS0102090 | -
3OAS160: 3-oxoacyl-[acyl-carrier-protein] synthase (n-C16:0) | proton + Malonyl-[acyl-carrier protein] + Myristoyl-ACP (n-C14:0ACP) => 3-Oxohexadecanoyl-[acyl-carrier protein] + acyl carrier protein + Carbon dioxide | cytosol | 2.3.1.41 | (TW14425_RS0103290 and TW14425_RS0103270) or TW14425_RS0106405 | -
3OAR160: 3-oxoacyl-[acyl-carrier-protein] reductase (n-C16:0) | 3-Oxohexadecanoyl-[acyl-carrier protein] + proton + Nicotinamide adenine dinucleotide phosphate - reduced <=> R-3-hydroxypalmitoyl-[acyl-carrier protein] + Nicotinamide adenine dinucleotide phosphate | cytosol | 1.1.1.100 | TW14425_RS0103280 or TW14425_RS0112130 | -
3HAD160: 3-hydroxyacyl-[acyl-carrier-protein] dehydratase (n-C16:0) | R-3-hydroxypalmitoyl-[acyl-carrier protein] => Water + trans-Hexadec-2-enoyl-[acyl-carrier protein] | cytosol | 4.2.1.59 | - | -
EAR160x: enoyl-[acyl-carrier-protein] reductase (NADH) (n-C16:0) | proton + Nicotinamide adenine dinucleotide - reduced + trans-Hexadec-2-enoyl-[acyl-carrier protein] => Nicotinamide adenine dinucleotide + Palmitoyl-ACP (n-C16:0ACP) | cytosol | 1.3.1.9 | TW14425_RS0102090 | -
3OAS180: 3-oxoacyl-[acyl-carrier-protein] synthase (n-C18:0) | proton + Malonyl-[acyl-carrier protein] + Palmitoyl-ACP (n-C16:0ACP) => 3-Oxooctadecanoyl-[acyl-carrier protein] + acyl carrier protein + Carbon dioxide | cytosol | 2.3.1.41 | TW14425_RS0103270 and TW14425_RS0103290 | -
3OAR180: 3-oxoacyl-[acyl-carrier-protein] reductase (n-C18:0) | 3-Oxooctadecanoyl-[acyl-carrier protein] + proton + Nicotinamide adenine dinucleotide phosphate - reduced <=> (R)-3-Hydroxyoctadecanoyl-[acyl-carrier protein] + Nicotinamide adenine dinucleotide phosphate | cytosol | 1.1.1.100 | TW14425_RS0103280 or TW14425_RS0112130 | -
3HAD180: 3-hydroxyacyl-[acyl-carrier-protein] dehydratase (n-C18:0) | (R)-3-Hydroxyoctadecanoyl-[acyl-carrier protein] => Water + trans-octadec-2-enoyl-[acyl-carrier protein] | cytosol | 4.2.1.59 | - | -
EAR180x: enoyl-[acyl-carrier-protein] reductase (NADH) (n-C18:0) | proton + Nicotinamide adenine dinucleotide - reduced + trans-octadec-2-enoyl-[acyl-carrier protein] => Nicotinamide adenine dinucleotide + Octadecanoyl-ACP (n-C18:0ACP) | cytosol | 1.3.1.9 | TW14425_RS0102090 | -